Butanoate metabolism in Leptospira kmetyi
Subsystem of 408139.4 (emmamglass/ProbioticsAndWomensHealth), a genome-scale metabolic model of Leptospira kmetyi. It holds 6 reactions and 3 genes.
The model file names no subsystems; reactions are grouped by the subsystem or pathway that their identifiers have in BiGG, VMH, KEGG or MetaCyc, so a group may be only a fragment of its pathway.
The model names genes by KEGG entries, such as tfr:BR63_10070. These are probably homologs, not this organism's own genes.

1. RXN-8889 (rxn25216_c), EC 2.8.3.-
   4-Hydroxybutanoate + Acetyl-CoA <-> 4-Hydroxybutyryl-CoA + Acetate  (cytosol)
   Genes: tfr:BR63_10070

2. Acetoacetate:CoA ligase (AMP-forming) (rxn00988_c), EC 6.2.1.16
   ATP + CoA + Acetoacetate -> PPi + AMP + H+ + Acetoacetyl-CoA  (cytosol)
   Genes: lkm:EFP84_05350

3. (S,S)-Butane-2,3-diol:NAD+ oxidoreductase (rxn01686_c), EC 1.1.1.76
   (S,S)-2,3-Butanediol + NAD <-> NADH + H+ + ACTN  (cytosol)
   Genes: seps:DP17_1266

4. Acetoin:NAD+ oxidoreductase (rxn01685_c), EC 1.1.1.-, 1.1.1.304, 1.1.1.5
   ACTN + NAD <-> DTYL + NADH + H+  (cytosol)
   Genes: seps:DP17_1266

5. (R)-Acetoin:NAD+ oxidoreductase (rxn15373_c), EC 1.1.1.303
   (-)-acetoin + NAD <-> NADH + H+ + DTYL  (cytosol)
   Genes: seps:DP17_1266

6. (R,R)-Butane-2,3-diol:NAD+ oxidoreductase (rxn02112_c), EC 1.1.1.4
   BDOH + NAD <-> NADH + H+ + ACTN  (cytosol)
   Genes: seps:DP17_1266